32022.895 (emmamglass/PATHGENN): Fatty acid biosynthesis
Organism: Campylobacter jejuni subsp. jejuni
38 reactions and 10 genes.
The model file names no subsystems; reactions are grouped by the subsystem or pathway that their identifiers have in BiGG, VMH, KEGG or MetaCyc, so a group may be only a fragment of its pathway.
Identifiers like cje:Cj0435 are KEGG genes, often of other species, which seem to stand in for this genome's matching genes.

- NADP + 2 H+ + R-3-hydroxypalmitoyl-acyl-carrierprotein- ⇌ NADPH + 3-oxohexadecanoyl-acp in the cytosol. (3R)-3-Hydroxypalmitoyl-[acyl-carrier-protein]:NADP+ oxidoreductase (EC 1.1.1.100, 2.3.1.85, 2.3.1.86), encoded by cje:Cj0435 or pmx:PERMA_1399.
- Myristoyl-ACP + Malonyl-acyl-carrierprotein- ⇌ CO2 + 3-oxohexadecanoyl-acp + ACP in the cytosol. 3-oxoacyl-[acyl-carrier-protein] synthase (EC 2.3.1.179, 2.3.1.180, 2.3.1.41), encoded by cje:Cj0442.
- H+ + Malonyl-CoA + ACP ⇌ Malonyl-acyl-carrierprotein- + CoA in the cytosol. FabD (EC 2.3.1.39, 2.3.1.85, 2.3.1.86), encoded by cje:Cj0116.
- Butyryl-ACP + Malonyl-acyl-carrierprotein- ⇌ CO2 + 3-Oxohexanoyl-[acp] + ACP in the cytosol. 3-oxo-hexanoyl-[acyl-carrier protein] synthase (EC 2.3.1.179, 2.3.1.180, 2.3.1.41), encoded by cje:Cj0442.
- D-3-Hydroxyhexanoyl-[acp] + NADP ⇌ 3-Oxohexanoyl-[acp] + NADPH in the cytosol. 3-Hydroxyhexanoyl-[Acyl-Carrier Protein] Reductase (EC 1.1.1.100, 2.3.1.85, 2.3.1.86), encoded by cje:Cj0435 or pmx:PERMA_1399.
- Octanoyl-ACP + Malonyl-acyl-carrierprotein- ⇌ CO2 + 3-oxodecanoyl-acp + ACP in the cytosol. 3-oxo-decanoyl-[acyl-carrier protein] synthase (EC 2.3.1.179, 2.3.1.180, 2.3.1.41), encoded by cje:Cj0442.
- (R)-3-Hydroxydecanoyl-[acyl-carrier protein] + NADP ⇌ 3-oxodecanoyl-acp + NADPH + H+ in the cytosol. (3R)-3-Hydroxydecanoyl-[acyl-carrier-protein]:NADP+ oxidoreductase (EC 1.1.1.100, 2.3.1.85, 2.3.1.86), encoded by cje:Cj0435 or pmx:PERMA_1399.
- Dodecanoyl-ACP + Malonyl-acyl-carrierprotein- ⇌ CO2 + 3-oxotetradecanoyl-acp + ACP in the cytosol. Beta-Ketoacyl-Acp Synthetase (EC 2.3.1.179, 2.3.1.180, 2.3.1.41), encoded by cje:Cj0442.
- HMA + NADP ⇌ 3-oxotetradecanoyl-acp + NADPH in the cytosol. 3-Oxo-Meristoyl-[Acyl-Carrier Protein] Reductase (EC 1.1.1.100, 2.3.1.85, 2.3.1.86), encoded by cje:Cj0435 or pmx:PERMA_1399.
- H+ + Hexanoyl-ACP + Malonyl-acyl-carrierprotein- ⇌ CO2 + 3-oxooctanoyl-acp + ACP in the cytosol. 3-oxo-octanoyl-[acyl-carrier protein] synthase (EC 2.3.1.179, 2.3.1.180, 2.3.1.41), encoded by cje:Cj0442.
- (R)-3-Hydroxyoctanoyl-[acyl-carrier protein] + NADP ⇌ 3-oxooctanoyl-acp + NADPH + H+ in the cytosol. (3R)-3-Hydroxyoctanoyl-[acyl-carrier-protein]:NADP+ oxidoreductase (EC 1.1.1.100, 2.3.1.85, 2.3.1.86), encoded by cje:Cj0435 or pmx:PERMA_1399.
- Acetyl-ACP + Malonyl-acyl-carrierprotein- ⇌ CO2 + Acetoacetyl-ACP + ACP in the cytosol. Acetoacetyl-[Acyl-Carrier Protein] Synthase (EC 2.3.1.179, 2.3.1.180, 2.3.1.41), encoded by cje:Cj0442.
- (R)-3-Hydroxybutanoyl-[acyl-carrier protein] + NADP ⇌ Acetoacetyl-ACP + NADPH in the cytosol. (3R)-3-Hydroxybutanoyl-[acyl-carrier protein]:NADP+ oxidoreductase (EC 1.1.1.100, 2.3.1.85, 2.3.1.86), encoded by cje:Cj0435 or pmx:PERMA_1399.
- Decanoyl-ACP + Malonyl-acyl-carrierprotein- ⇌ CO2 + 3-oxododecanoyl-acp + ACP in the cytosol. 3-oxo-dodecanoyl-[acyl-carrier protein] synthase (EC 2.3.1.179, 2.3.1.180, 2.3.1.41), encoded by cje:Cj0442.
- D-3-Hydroxydodecanoyl-[acp] + NADP ⇌ 3-oxododecanoyl-acp + NADPH in the cytosol. 3-Oxo-Dodecanoyl-[Acyl-Carrier Protein] Reductase (EC 1.1.1.100, 2.3.1.85, 2.3.1.86), encoded by cje:Cj0435 or pmx:PERMA_1399.
- H+ + hexadecanoyl-acp + Malonyl-acyl-carrierprotein- ⇌ 3-Oxostearoyl-[acp] + CO2 + ACP in the cytosol. 3-Oxoacyl-[Acyl-Carrier-Protein] Synthase Homolog (EC 2.3.1.-, 2.3.1.179, 2.3.1.41), encoded by cje:Cj0442.
- ATP + Acetyl-CoA + H2CO3 → Malonyl-CoA + ADP + Phosphate + H+ in the cytosol. ACCOACr (EC 6.4.1.2), encoded by cje:Cj1290c or cje:Cj1291c or cje:Cj0443 or cji:CJSA_0118.
- (R)-3-Hydroxyoctanoyl-[acyl-carrier protein] ⇌ (2E)-Octenoyl-[acp] + H2O in the cytosol. Fatty-Acid Synthase (EC 2.3.1.85, 2.3.1.86, 4.2.1.58), encoded by cjej:N564_00258.
- NADPH + H+ + (2E)-Octenoyl-[acp] ⇌ Octanoyl-ACP + NADP in the cytosol. Enoyl-[Acyl-Carrier-Protein] Reductase (Nadph) (N-C8:0) (EC 1.3.1.10, 1.3.1.39, 2.3.1.85), encoded by cje:Cj1400c.
- NAD + Octanoyl-ACP ⇌ NADH + H+ + (2E)-Octenoyl-[acp] in the cytosol. Trans Oct-2-Enoyl-[Acp] Reductase (EC 1.3.1.9, 2.3.1.86), encoded by cje:Cj1400c.
- D-3-Hydroxyhexanoyl-[acp] ⇌ (2E)-Hexenoyl-[acp] + H2O in the cytosol. Fatty-Acid Synthase (EC 2.3.1.85, 2.3.1.86, 4.2.1.58), encoded by cjej:N564_00258.
- NADPH + H+ + (2E)-Hexenoyl-[acp] ⇌ Hexanoyl-ACP + NADP in the cytosol. Enoyl-[Acyl-Carrier-Protein] Reductase (Nadph) (N-C6:0) (EC 1.3.1.10, 1.3.1.39, 2.3.1.85), encoded by cje:Cj1400c.
- NAD + Hexanoyl-ACP ⇌ NADH + H+ + (2E)-Hexenoyl-[acp] in the cytosol. Trans Hex-2-Enoyl-[Acp]-Reductase (EC 1.3.1.9, 2.3.1.86), encoded by cje:Cj1400c.
- (R)-3-Hydroxydecanoyl-[acyl-carrier protein] ⇌ (2E)-Decenoyl-[acp] + H2O + H+ in the cytosol. Fatty-Acid Synthase (EC 2.3.1.85, 2.3.1.86, 4.2.1.58), encoded by cjej:N564_00258.
- Decanoyl-ACP + NAD ⇌ NADH + 2 H+ + (2E)-Decenoyl-[acp] in the cytosol. 2enoyl-acp reductase (c10:0) (EC 1.3.1.9, 2.3.1.86), encoded by cje:Cj1400c.
- NADPH + 2 H+ + (2E)-Decenoyl-[acp] ⇌ NADP + Decanoyl-ACP in the cytosol. Enoyl-[Acyl-Carrier-Protein] Reductase (Nadph) (N-C10:0) (EC 1.3.1.10, 2.3.1.85), encoded by cje:Cj1400c.
- (R)-3-Hydroxybutanoyl-[acyl-carrier protein] ⇌ But-2-enoyl-[acyl-carrier protein] + H2O in the cytosol. Crotonoyl-[Acyl-Carrier-Protein] Hydratase (EC 4.2.1.58), encoded by cjej:N564_00258.
- Butyryl-ACP + NAD ⇌ NADH + 2 H+ + But-2-enoyl-[acyl-carrier protein] in the cytosol. 2enoyl-acp reductase (c4:0) (EC 1.3.1.9, 2.3.1.86), encoded by cje:Cj1400c.
- NADPH + 2 H+ + But-2-enoyl-[acyl-carrier protein] ⇌ NADP + Butyryl-ACP in the cytosol. Enoyl-[Acyl-Carrier-Protein] Reductase (Nadph) (N-C4:0) (EC 1.3.1.10), encoded by cje:Cj1400c.
- D-3-Hydroxydodecanoyl-[acp] ⇌ (2E)-Dodecenoyl-[acp] + H2O in the cytosol. Fatty-Acid Synthase (EC 2.3.1.85, 2.3.1.86, 4.2.1.58), encoded by cjej:N564_00258.
- NAD + Dodecanoyl-ACP ⇌ NADH + 2 H+ + (2E)-Dodecenoyl-[acp] in the cytosol. Trans Dodec-2-Enoyl-[Acp] Reductase (EC 1.3.1.9, 2.3.1.86), encoded by cje:Cj1400c.
- NADPH + 2 H+ + (2E)-Dodecenoyl-[acp] ⇌ NADP + Dodecanoyl-ACP in the cytosol. Enoyl-[Acyl-Carrier-Protein] Reductase (Nadph) (N-C12:0) (EC 1.3.1.10, 1.3.1.39, 2.3.1.85), encoded by cje:Cj1400c.
- HMA ⇌ (2E)-Tetradecenoyl-[acp] + H2O in the cytosol. Fatty-Acid Synthase (EC 2.3.1.85, 2.3.1.86, 4.2.1.59), encoded by cjej:N564_00258.
- Myristoyl-ACP + NAD ⇌ NADH + 2 H+ + (2E)-Tetradecenoyl-[acp] in the cytosol. C-acyltransferase(decarboxylating, oxoacyl- and enoyl-reducing) (EC 1.3.1.9, 2.3.1.86), encoded by cje:Cj1400c.
- NADP + Myristoyl-ACP ⇌ NADPH + 2 H+ + (2E)-Tetradecenoyl-[acp] in the cytosol. C-acyltransferase(decarboxylating, oxoacyl- and enoyl-reducing and (EC 1.3.1.10, 2.3.1.85), encoded by cje:Cj1400c.
- 2 H+ + R-3-hydroxypalmitoyl-acyl-carrierprotein- ⇌ (2E)-Hexadecenoyl-[acp] + H2O in the cytosol. Fatty-Acid Synthase (EC 2.3.1.85, 2.3.1.86, 4.2.1.61), encoded by cjej:N564_00258.
- NADPH + H+ + (2E)-Hexadecenoyl-[acp] ⇌ hexadecanoyl-acp + NADP in the cytosol. Hexadecanoyl-[Acyl-Carrier Protein:Malonyl-Coa (EC 1.3.1.10, 2.3.1.85), encoded by cje:Cj1400c.
- NAD + hexadecanoyl-acp ⇌ NADH + H+ + (2E)-Hexadecenoyl-[acp] in the cytosol. 2enoyl-acp reductase (c16:0) (EC 1.3.1.9, 2.3.1.86), encoded by cje:Cj1400c.

Genes: cje:Cj0435, pmx:PERMA_1399, cje:Cj1290c, cje:Cj1291c, cje:Cj0443, cji:CJSA_0118, cjej:N564_00258, cje:Cj1400c, cje:Cj0116, cje:Cj0442